Reactions with no subsystem in Komagataella phaffii GS115 (part 83 of 129)
Subsystem of modelPP_HSA (edkerk/pcSecYeastSpecies), a genome-scale metabolic model of Komagataella phaffii GS115. It holds 18092 reactions and 849 genes.

reaction | equation | compartment | EC | gene rule | PMID
r_PAS_chr4_0393_subunit_degradation | 1426 H2O + 1426 ATP + PAS_chr4_0393_subunit => 1426 H+ + 1426 Phosphate + 42 L-Glutamine + 102 L-Glutamate + 1426 ADP + 24 L-Methionine + 66 L-Serine + 79 L-Alanine + 62 L-Aspartate + 63 Glycine + 40 L-Asparagine + 50 L-Arginine + 13 L-Tryptophan + 63 L-Phenylalanine + 92 L-Lysine + 50 L-Tyrosine + 56 L-Threonine + 14 L-Cysteine + 83 L-Leucine + 18 L-Histidine + 64 L-Valine + 52 L-Proline + 65 L-Isoleucine | cytoplasm | - | - | -
PAS_chr4_0398_Post_translation_PSTA_sec_RAC_complex | PAS_chr4_0398_peptide => PAS_chr4_0398_translocate_1 | cytoplasm | - | - | -
PAS_chr4_0398_Post_translation_PSTA_sec_Ssa1_Ydj1_Snl1_complex | H2O + ATP + PAS_chr4_0398_translocate_1 => H+ + Phosphate + ADP + PAS_chr4_0398_translocate_2 | cytoplasm | - | - | -
PAS_chr4_0398_Post_translation_PSTA_sec_SEC61SEC63C_complex | PAS_chr4_0398_translocate_2 => PAS_chr4_0398_translocate_3 | cytoplasm | - | - | -
PAS_chr4_0401_folding_c: PAS_chr4_0401 folding into c | PAS_chr4_0401_peptide => PAS_chr4_0401_folding | cytoplasm | - | - | -
PAS_chr4_0401_misfold_c: PAS_chr4_0401 Misfolding | PAS_chr4_0401_folding => PAS_chr4_0401_misfolding | cytoplasm | - | - | -
PAS_chr4_0401_degradation_misfolding_c: PAS_chr4_0401 Misfolding | PAS_chr4_0401_misfolding => PAS_chr4_0401_subunit | cytoplasm | - | - | -
r_PAS_chr4_0401_subunit_degradation | 614 H2O + 614 ATP + PAS_chr4_0401_subunit => 614 H+ + 614 Phosphate + 16 L-Glutamine + 29 L-Glutamate + 614 ADP + 10 L-Methionine + 42 L-Serine + 21 L-Alanine + 32 L-Aspartate + 30 Glycine + 19 L-Asparagine + 16 L-Arginine + 6 L-Tryptophan + 24 L-Phenylalanine + 40 L-Lysine + 27 L-Tyrosine + 20 L-Threonine + 14 L-Cysteine + 58 L-Leucine + 10 L-Histidine + 19 L-Valine + 18 L-Proline + 23 L-Isoleucine | cytoplasm | - | - | -
PAS_chr4_0405_folding_c: PAS_chr4_0405 folding into c | PAS_chr4_0405_peptide => PAS_chr4_0405_folding | cytoplasm | - | - | -
PAS_chr4_0405_misfold_c: PAS_chr4_0405 Misfolding | PAS_chr4_0405_folding => PAS_chr4_0405_misfolding | cytoplasm | - | - | -
PAS_chr4_0405_degradation_misfolding_c: PAS_chr4_0405 Misfolding | PAS_chr4_0405_misfolding => PAS_chr4_0405_subunit | cytoplasm | - | - | -
r_PAS_chr4_0405_subunit_degradation | 447 H2O + 447 ATP + PAS_chr4_0405_subunit => 447 H+ + 447 Phosphate + 17 L-Glutamine + 29 L-Glutamate + 447 ADP + 13 L-Methionine + 29 L-Serine + 11 L-Alanine + 21 L-Aspartate + 23 Glycine + 21 L-Asparagine + 10 L-Arginine + 2 L-Tryptophan + 16 L-Phenylalanine + 23 L-Lysine + 9 L-Tyrosine + 18 L-Threonine + 5 L-Cysteine + 39 L-Leucine + 7 L-Histidine + 18 L-Valine + 13 L-Proline + 21 L-Isoleucine | cytoplasm | - | - | -
sec_Get3_complex_formation | PAS_chr4_0405_folding => sec_Get3_complex | cytoplasm | - | - | -
PAS_chr4_0408_folding_c: PAS_chr4_0408 folding into c | PAS_chr4_0408_peptide => PAS_chr4_0408_folding | cytoplasm | - | - | -
PAS_chr4_0408_misfold_c: PAS_chr4_0408 Misfolding | PAS_chr4_0408_folding => PAS_chr4_0408_misfolding | cytoplasm | - | - | -
PAS_chr4_0408_degradation_misfolding_c: PAS_chr4_0408 Misfolding | PAS_chr4_0408_misfolding => PAS_chr4_0408_subunit | cytoplasm | - | - | -
r_PAS_chr4_0408_subunit_degradation | 439 H2O + 439 ATP + PAS_chr4_0408_subunit => 439 H+ + 439 Phosphate + 16 L-Glutamine + 22 L-Glutamate + 439 ADP + 7 L-Methionine + 20 L-Serine + 17 L-Alanine + 24 L-Aspartate + 21 Glycine + 15 L-Asparagine + 15 L-Arginine + 2 L-Tryptophan + 7 L-Phenylalanine + 23 L-Lysine + 17 L-Tyrosine + 17 L-Threonine + 6 L-Cysteine + 27 L-Leucine + 11 L-Histidine + 36 L-Valine + 16 L-Proline + 20 L-Isoleucine | cytoplasm | - | - | -
PAS_chr4_0415_folding_c: PAS_chr4_0415 folding into c | PAS_chr4_0415_peptide => PAS_chr4_0415_folding | cytoplasm | - | - | -
PAS_chr4_0415_misfold_c: PAS_chr4_0415 Misfolding | PAS_chr4_0415_folding => PAS_chr4_0415_misfolding | cytoplasm | - | - | -
PAS_chr4_0415_degradation_misfolding_c: PAS_chr4_0415 Misfolding | PAS_chr4_0415_misfolding => PAS_chr4_0415_subunit | cytoplasm | - | - | -
r_PAS_chr4_0415_subunit_degradation | 611 H2O + 611 ATP + PAS_chr4_0415_subunit => 611 H+ + 611 Phosphate + 17 L-Glutamine + 30 L-Glutamate + 611 ADP + 14 L-Methionine + 30 L-Serine + 41 L-Alanine + 27 L-Aspartate + 35 Glycine + 19 L-Asparagine + 21 L-Arginine + 2 L-Tryptophan + 14 L-Phenylalanine + 33 L-Lysine + 21 L-Tyrosine + 25 L-Threonine + 4 L-Cysteine + 36 L-Leucine + 16 L-Histidine + 32 L-Valine + 22 L-Proline + 32 L-Isoleucine | cytoplasm | - | - | -
PAS_chr4_0418_folding_c: PAS_chr4_0418 folding into c | PAS_chr4_0418_peptide => PAS_chr4_0418_folding | cytoplasm | - | - | -
PAS_chr4_0418_misfold_c: PAS_chr4_0418 Misfolding | PAS_chr4_0418_folding => PAS_chr4_0418_misfolding | cytoplasm | - | - | -
PAS_chr4_0418_degradation_misfolding_c: PAS_chr4_0418 Misfolding | PAS_chr4_0418_misfolding => PAS_chr4_0418_subunit | cytoplasm | - | - | -
r_PAS_chr4_0418_subunit_degradation | 443 H2O + 443 ATP + PAS_chr4_0418_subunit => 443 H+ + 443 Phosphate + 10 L-Glutamine + 20 L-Glutamate + 443 ADP + 7 L-Methionine + 20 L-Serine + 30 L-Alanine + 21 L-Aspartate + 29 Glycine + 11 L-Asparagine + 17 L-Arginine + 2 L-Tryptophan + 14 L-Phenylalanine + 19 L-Lysine + 16 L-Tyrosine + 11 L-Threonine + 8 L-Cysteine + 33 L-Leucine + 11 L-Histidine + 19 L-Valine + 19 L-Proline + 25 L-Isoleucine | cytoplasm | - | - | -
PAS_chr4_0422_Post_translation_PSTA_sec_RAC_complex | PAS_chr4_0422_peptide => PAS_chr4_0422_translocate_1 | cytoplasm | - | - | -
PAS_chr4_0422_Post_translation_PSTA_sec_Ssa1_Ydj1_Snl1_complex | H2O + ATP + PAS_chr4_0422_translocate_1 => H+ + Phosphate + ADP + PAS_chr4_0422_translocate_2 | cytoplasm | - | - | -
PAS_chr4_0422_Post_translation_PSTA_sec_SEC61SEC63C_complex | PAS_chr4_0422_translocate_2 => PAS_chr4_0422_translocate_3 | cytoplasm | - | - | -
PAS_chr4_0433_folding_c: PAS_chr4_0433 folding into c | PAS_chr4_0433_peptide => PAS_chr4_0433_folding | cytoplasm | - | - | -
PAS_chr4_0433_misfold_c: PAS_chr4_0433 Misfolding | PAS_chr4_0433_folding => PAS_chr4_0433_misfolding | cytoplasm | - | - | -
PAS_chr4_0433_degradation_misfolding_c: PAS_chr4_0433 Misfolding | PAS_chr4_0433_misfolding => PAS_chr4_0433_subunit | cytoplasm | - | - | -
r_PAS_chr4_0433_subunit_degradation | 388 H2O + 388 ATP + PAS_chr4_0433_subunit => 388 H+ + 388 Phosphate + 13 L-Glutamine + 28 L-Glutamate + 388 ADP + 2 L-Methionine + 16 L-Serine + 23 L-Alanine + 14 L-Aspartate + 19 Glycine + 7 L-Asparagine + 6 L-Arginine + 5 L-Tryptophan + 9 L-Phenylalanine + 31 L-Lysine + 17 L-Tyrosine + 20 L-Threonine + L-Cysteine + 33 L-Leucine + 4 L-Histidine + 20 L-Valine + 12 L-Proline + 20 L-Isoleucine | cytoplasm | - | - | -
PAS_chr4_0437_folding_c: PAS_chr4_0437 folding into c | PAS_chr4_0437_peptide => PAS_chr4_0437_folding | cytoplasm | - | - | -
PAS_chr4_0437_misfold_c: PAS_chr4_0437 Misfolding | PAS_chr4_0437_folding => PAS_chr4_0437_misfolding | cytoplasm | - | - | -
PAS_chr4_0437_degradation_misfolding_c: PAS_chr4_0437 Misfolding | PAS_chr4_0437_misfolding => PAS_chr4_0437_subunit | cytoplasm | - | - | -
r_PAS_chr4_0437_subunit_degradation | 388 H2O + 388 ATP + PAS_chr4_0437_subunit => 388 H+ + 388 Phosphate + 12 L-Glutamine + 19 L-Glutamate + 388 ADP + 6 L-Methionine + 23 L-Serine + 21 L-Alanine + 21 L-Aspartate + 11 Glycine + 20 L-Asparagine + 7 L-Arginine + 5 L-Tryptophan + 20 L-Phenylalanine + 22 L-Lysine + 12 L-Tyrosine + 20 L-Threonine + 5 L-Cysteine + 21 L-Leucine + 8 L-Histidine + 18 L-Valine + 11 L-Proline + 18 L-Isoleucine | cytoplasm | - | - | -
PAS_chr4_0439_Post_translation_PSTA_sec_RAC_complex | PAS_chr4_0439_peptide => PAS_chr4_0439_translocate_1 | cytoplasm | - | - | -
PAS_chr4_0439_Post_translation_PSTA_sec_Ssa1_Ydj1_Snl1_complex | H2O + ATP + PAS_chr4_0439_translocate_1 => H+ + Phosphate + ADP + PAS_chr4_0439_translocate_2 | cytoplasm | - | - | -
PAS_chr4_0439_Post_translation_PSTA_sec_SEC61SEC63C_complex | PAS_chr4_0439_translocate_2 => PAS_chr4_0439_translocate_3 | cytoplasm | - | - | -
PAS_chr4_0439_OG_EROG_sec_Pmt2p_Pmt5p_Pmt1p_Pmt6p_Pmt4p_complex: PAS_chr4_0439_OG_EROG_Pmt2p_Pmt5p_Pmt1p_Pmt6p_Pmt4p_complex ER O-glycosylation | 2 Dolichyl phosphate D-mannose + PAS_chr4_0439 => 2 Dolichyl phosphate + PAS_chr4_0439_OG_M1 | endoplasmic reticulum | - | - | -
PAS_chr4_0439_misfold_ERAD_sec_Kar2p_complex: PAS chr4 0439 OG M1 ERAD misfold sec Kar2p complex | 17 ATP + 17 H2O + PAS_chr4_0439_OG_M1 => 17 ADP + 17 Phosphate + 17 H+ + PAS_chr4_0439_OG_M1_misf | endoplasmic reticulum | - | - | -
PAS_chr4_0439_ERAD2B: PAS chr4 0439 OG M1 ERAD2B | PAS_chr4_0439_OG_M1_misf => PAS_chr4_0439_OG_M1_misf_G1 | endoplasmic reticulum | - | - | -
PAS_chr4_0439_ERAD3B: PAS_chr4_0439_OG_M1_ER no real function3 | PAS_chr4_0439_OG_M1_misf_G1 => PAS_chr4_0439_OG_M1_misf_G2 | endoplasmic reticulum | - | - | -
PAS_chr4_0439_ERAD4B: PAS_chr4_0439_OG_M1_ER no real function4 | PAS_chr4_0439_OG_M1_misf_G2 => PAS_chr4_0439_OG_M1_misf_G3 | endoplasmic reticulum | - | - | -
PAS_chr4_0439_ERAD5B: PAS chr4 0439 OG M1 GPImisfoldII | PAS_chr4_0439_OG_M1_misf_G3 => PAS_chr4_0439_OG_M1_misf_G4 | endoplasmic reticulum | - | - | -
PAS_chr4_0439_ERADL_sec_Ubc6p_Ubc7p_Yos9p_Hrd1p_Hrd3p_Der1p_Usa1p_complex: PAS_chr4_0439_OG_M1_Survaliancecplx formation of misfoled protein_Yos9p_Hrd3p_Hrd1p_Usa1p_Der1p | PAS_chr4_0439_OG_M1_misf_G4 => PAS_chr4_0439_OG_M1_misf_G5 | endoplasmic reticulum | - | - | -
PAS_chr4_0439_cycle_accumulation: PAS chr4 0439 OG M1 cycle accumulation | PAS_chr4_0439_OG_M1_misf => PAS_chr4_0439_OG_M1_misf2 | endoplasmic reticulum | - | - | -
PAS_chr4_0439_cycle_accumulation_sec_acc_Kar2p_complex: PAS chr4 0439 OG M1 cycle accumulation sec acc kar2p complex | 170 ATP + 170 H2O + PAS_chr4_0439_OG_M1_misf2 => 170 ADP + 170 Phosphate + 170 H+ + PAS_chr4_0439_OG_M1_misfolding_acc | endoplasmic reticulum | - | - | -
PAS_chr4_0439_COPII_TransM_ERGL1B_sec_Sec12p_Sar1p_Sec23p_Sec24p_Bet1p_Bos1p_complex: PAS_chr4_0439_OG_M1_COPII_TransM_ERGL1B_sec_Sec12p_Sar1p_Sec23p_Sec24p_Bet1p_Bos1p_complex Pre budding complex forming for soluble proteins | H2O + GTP + PAS_chr4_0439_OG_M1 => Phosphate + H+ + GDP + PAS_chr4_0439_OG_M1_COP_coated | endoplasmic reticulum | - | - | -
PAS_chr4_0439_COPII_TransM_ERGL1B_sec_Sec12p_Sar1p_Shl23p_Lst1p_Bet1p_Bos1p_complex: PAS_chr4_0439_OG_M1_COPII_TransM_ERGL1B_sec_Sec12p_Sar1p_Shl23p_Lst1p_Bet1p_Bos1p_complex Pre budding complex forming for soluble proteins | H2O + GTP + PAS_chr4_0439_OG_M1 => Phosphate + H+ + GDP + PAS_chr4_0439_OG_M1_COP_coated | endoplasmic reticulum | - | - | -
PAS_chr4_0450_co_translation_TC_sec_SRPC_complex: PAS_chr4_0450 signal peptide recognition | PAS_chr4_0450_peptide => PAS_chr4_0450_translocate_1 | cytoplasm | - | - | -
PAS_chr4_0450_co_translation_TC_sec_SRC_complex: PAS_chr4_0450 signal peptide recognition | PAS_chr4_0450_translocate_1 => PAS_chr4_0450_translocate_2 | cytoplasm | - | - | -
PAS_chr4_0450_co_translation_TC_sec_SEC61C_complex: Biding of PAS_chr4_0450-SRPC-SRC to the translocator SEC61C SRCPC and SRC dissociation | 2 H2O + 2 GTP + PAS_chr4_0450_translocate_2 => H+ + 2 Phosphate + 2 GDP + PAS_chr4_0450_translocate_3 | cytoplasm | - | - | -
PAS_chr4_0450_co_translation_TC_sec_SSH1C_complex: Biding of PAS_chr4_0450-SRPC-SRC to the translocator SEC61C alternative SRCPC and SRC dissociation | 2 H2O + 2 GTP + PAS_chr4_0450_translocate_2 => H+ + 2 Phosphate + 2 GDP + PAS_chr4_0450_translocate_3 | cytoplasm | - | - | -
PAS_chr4_0450_ERNG_NG_sec_OSTC_complex: PAS_chr4_0450_ERNG_NG_OSTC_complex ER N-glycosylation | (Glc)3(GlcNAc)2(Man)9(PP-Dol)1 + PAS_chr4_0450 => Dolichyl phosphate + PAS_chr4_0450_G3M9 | endoplasmic reticulum | - | - | -
PAS_chr4_0450_ERNG_FLI_NG_sec_Cwh41p_complex: PAS_chr4_0450_ERNG_FLI_NG_Cwh41p_complex ER Glycan trimming I | H2O + PAS_chr4_0450_G3M9 => D-Glucose + PAS_chr4_0450_G2M9 | endoplasmic reticulum | - | - | -
PAS_chr4_0450_ERNG_FLII_NG_sec_Rot2p_complex: PAS_chr4_0450_ERNG_FLII_NG_Rot2p_complex ER Glycan trimming II | H2O + PAS_chr4_0450_G2M9 => D-Glucose + PAS_chr4_0450_G1M9 | endoplasmic reticulum | - | - | -
PAS_chr4_0450_ERNG_FLIII_NG_sec_Rot2p_complex: PAS_chr4_0450_ERNG_FLIII_NG_Rot2p_complex ER Glycan trimming III | H2O + PAS_chr4_0450_G1M9 => D-Glucose + PAS_chr4_0450_M9 | endoplasmic reticulum | - | - | -
PAS_chr4_0450_ERNG_FLIV_NG_sec_Mns1p_complex: PAS_chr4_0450_ERNG_FLIV_NG_Mns1p_complex ER demanosylation I | H2O + PAS_chr4_0450_M9 => D-Mannose + PAS_chr4_0450_M8 | endoplasmic reticulum | - | - | -
PAS_chr4_0450_COPII_TransM_ERGL1B_sec_Sec12p_Sar1p_Sec23p_Sec24p_Bet1p_Bos1p_complex: PAS_chr4_0450_M8_COPII_TransM_ERGL1B_sec_Sec12p_Sar1p_Sec23p_Sec24p_Bet1p_Bos1p_complex Pre budding complex forming for soluble proteins | H2O + GTP + PAS_chr4_0450_M8 => Phosphate + H+ + GDP + PAS_chr4_0450_M8_COP_coated | endoplasmic reticulum | - | - | -
PAS_chr4_0450_COPII_TransM_ERGL1B_sec_Sec12p_Sar1p_Shl23p_Lst1p_Bet1p_Bos1p_complex: PAS_chr4_0450_M8_COPII_TransM_ERGL1B_sec_Sec12p_Sar1p_Shl23p_Lst1p_Bet1p_Bos1p_complex Pre budding complex forming for soluble proteins | H2O + GTP + PAS_chr4_0450_M8 => Phosphate + H+ + GDP + PAS_chr4_0450_M8_COP_coated | endoplasmic reticulum | - | - | -
PAS_chr4_0450_misfold_ERAD_sec_Kar2p_complex: PAS chr4 0450 M9 ERAD misfold sec Kar2p complex | 16 ATP + 16 H2O + PAS_chr4_0450_M9 => 16 ADP + 16 Phosphate + 16 H+ + PAS_chr4_0450_M9_misf | endoplasmic reticulum | - | - | -
PAS_chr4_0450_ERAD2B: PAS chr4 0450 M9 ERAD2B | PAS_chr4_0450_M9_misf => PAS_chr4_0450_M9_misf_G1 | endoplasmic reticulum | - | - | -
PAS_chr4_0450_ERAD3A_sec_Mns1p_complex: PAS_chr4_0450_M9_ER demanosylation_s_ERAD3A_sec_Mns1p_complex | H2O + PAS_chr4_0450_M9_misf_G1 => D-Mannose + PAS_chr4_0450_M9_misf_G2 | endoplasmic reticulum | - | - | -
PAS_chr4_0450_ERAD4A_sec_Mnl1p_Pdi1p_complex: PAS_chr4_0450_M9_ERNG_FL_NG_Htm1p_Pdi1P complex ER demanosylation | H2O + PAS_chr4_0450_M9_misf_G2 => D-Mannose + PAS_chr4_0450_M9_misf_G3 | endoplasmic reticulum | - | - | -
PAS_chr4_0450_ERAD5B: PAS chr4 0450 M9 GPImisfoldII | PAS_chr4_0450_M9_misf_G3 => PAS_chr4_0450_M9_misf_G4 | endoplasmic reticulum | - | - | -
PAS_chr4_0450_ERADM_sec_Ubc6p_Ubc7p_Hrd1p_Hrd3p_Der1p_complex: PAS chr4 0450 M9 sec Ubc6p Ubc7p Hrd1p Hrd3p Der1p complex | PAS_chr4_0450_M9_misf_G4 => PAS_chr4_0450_M9_misf_G5 | endoplasmic reticulum | - | - | -
PAS_chr4_0450_ERADM2_sec_Ubc6p_Ubc7p_Doa10p_complex: PAS chr4 0450 M9 ERADM2 sec Ubc6p Ubc7p Doa10p complex | PAS_chr4_0450_M9_misf_G4 => PAS_chr4_0450_M9_misf_G5 | endoplasmic reticulum | - | - | -
PAS_chr4_0450_cycle_accumulation: PAS chr4 0450 M9 cycle accumulation | PAS_chr4_0450_M9_misf => PAS_chr4_0450_M9_misf2 | endoplasmic reticulum | - | - | -
PAS_chr4_0450_cycle_accumulation_sec_acc_Kar2p_complex: PAS chr4 0450 M9 cycle accumulation sec acc kar2p complex | 160 ATP + 160 H2O + PAS_chr4_0450_M9_misf2 => 160 ADP + 160 Phosphate + 160 H+ + PAS_chr4_0450_M9_misfolding_acc | endoplasmic reticulum | - | - | -
PAS_chr4_0451_Post_translation_PSTA_sec_RAC_complex | PAS_chr4_0451_peptide => PAS_chr4_0451_translocate_1 | cytoplasm | - | - | -
PAS_chr4_0451_Post_translation_PSTA_sec_Ssa1_Ydj1_Snl1_complex | H2O + ATP + PAS_chr4_0451_translocate_1 => H+ + Phosphate + ADP + PAS_chr4_0451_translocate_2 | cytoplasm | - | - | -
PAS_chr4_0451_Post_translation_PSTA_sec_SEC61SEC63C_complex | PAS_chr4_0451_translocate_2 => PAS_chr4_0451_translocate_3 | cytoplasm | - | - | -
PAS_chr4_0451_ERNG_NG_sec_OSTC_complex: PAS_chr4_0451_ERNG_NG_OSTC_complex ER N-glycosylation | (Glc)3(GlcNAc)2(Man)9(PP-Dol)1 + PAS_chr4_0451 => Dolichyl phosphate + PAS_chr4_0451_G3M9 | endoplasmic reticulum | - | - | -
PAS_chr4_0451_ERNG_FLI_NG_sec_Cwh41p_complex: PAS_chr4_0451_ERNG_FLI_NG_Cwh41p_complex ER Glycan trimming I | H2O + PAS_chr4_0451_G3M9 => D-Glucose + PAS_chr4_0451_G2M9 | endoplasmic reticulum | - | - | -
PAS_chr4_0451_ERNG_FLII_NG_sec_Rot2p_complex: PAS_chr4_0451_ERNG_FLII_NG_Rot2p_complex ER Glycan trimming II | H2O + PAS_chr4_0451_G2M9 => D-Glucose + PAS_chr4_0451_G1M9 | endoplasmic reticulum | - | - | -
PAS_chr4_0451_ERNG_FLIII_NG_sec_Rot2p_complex: PAS_chr4_0451_ERNG_FLIII_NG_Rot2p_complex ER Glycan trimming III | H2O + PAS_chr4_0451_G1M9 => D-Glucose + PAS_chr4_0451_M9 | endoplasmic reticulum | - | - | -
PAS_chr4_0451_ERNG_FLIV_NG_sec_Mns1p_complex: PAS_chr4_0451_ERNG_FLIV_NG_Mns1p_complex ER demanosylation I | H2O + PAS_chr4_0451_M9 => D-Mannose + PAS_chr4_0451_M8 | endoplasmic reticulum | - | - | -
PAS_chr4_0451_COPII_TransM_ERGL1B_sec_Sec12p_Sar1p_Sec23p_Sec24p_Bet1p_Bos1p_complex: PAS_chr4_0451_M8_COPII_TransM_ERGL1B_sec_Sec12p_Sar1p_Sec23p_Sec24p_Bet1p_Bos1p_complex Pre budding complex forming for soluble proteins | H2O + GTP + PAS_chr4_0451_M8 => Phosphate + H+ + GDP + PAS_chr4_0451_M8_COP_coated | endoplasmic reticulum | - | - | -
PAS_chr4_0451_COPII_TransM_ERGL1B_sec_Sec12p_Sar1p_Shl23p_Lst1p_Bet1p_Bos1p_complex: PAS_chr4_0451_M8_COPII_TransM_ERGL1B_sec_Sec12p_Sar1p_Shl23p_Lst1p_Bet1p_Bos1p_complex Pre budding complex forming for soluble proteins | H2O + GTP + PAS_chr4_0451_M8 => Phosphate + H+ + GDP + PAS_chr4_0451_M8_COP_coated | endoplasmic reticulum | - | - | -
PAS_chr4_0451_misfold_ERAD_sec_Kar2p_complex: PAS chr4 0451 M9 ERAD misfold sec Kar2p complex | 16 ATP + 16 H2O + PAS_chr4_0451_M9 => 16 ADP + 16 Phosphate + 16 H+ + PAS_chr4_0451_M9_misf | endoplasmic reticulum | - | - | -
PAS_chr4_0451_ERAD2B: PAS chr4 0451 M9 ERAD2B | PAS_chr4_0451_M9_misf => PAS_chr4_0451_M9_misf_G1 | endoplasmic reticulum | - | - | -
PAS_chr4_0451_ERAD3A_sec_Mns1p_complex: PAS_chr4_0451_M9_ER demanosylation_s_ERAD3A_sec_Mns1p_complex | H2O + PAS_chr4_0451_M9_misf_G1 => D-Mannose + PAS_chr4_0451_M9_misf_G2 | endoplasmic reticulum | - | - | -
PAS_chr4_0451_ERAD4A_sec_Mnl1p_Pdi1p_complex: PAS_chr4_0451_M9_ERNG_FL_NG_Htm1p_Pdi1P complex ER demanosylation | H2O + PAS_chr4_0451_M9_misf_G2 => D-Mannose + PAS_chr4_0451_M9_misf_G3 | endoplasmic reticulum | - | - | -
PAS_chr4_0451_ERAD5B: PAS chr4 0451 M9 GPImisfoldII | PAS_chr4_0451_M9_misf_G3 => PAS_chr4_0451_M9_misf_G4 | endoplasmic reticulum | - | - | -
PAS_chr4_0451_ERADM_sec_Ubc6p_Ubc7p_Hrd1p_Hrd3p_Der1p_complex: PAS chr4 0451 M9 sec Ubc6p Ubc7p Hrd1p Hrd3p Der1p complex | PAS_chr4_0451_M9_misf_G4 => PAS_chr4_0451_M9_misf_G5 | endoplasmic reticulum | - | - | -
PAS_chr4_0451_ERADM2_sec_Ubc6p_Ubc7p_Doa10p_complex: PAS chr4 0451 M9 ERADM2 sec Ubc6p Ubc7p Doa10p complex | PAS_chr4_0451_M9_misf_G4 => PAS_chr4_0451_M9_misf_G5 | endoplasmic reticulum | - | - | -
PAS_chr4_0451_cycle_accumulation: PAS chr4 0451 M9 cycle accumulation | PAS_chr4_0451_M9_misf => PAS_chr4_0451_M9_misf2 | endoplasmic reticulum | - | - | -
PAS_chr4_0451_cycle_accumulation_sec_acc_Kar2p_complex: PAS chr4 0451 M9 cycle accumulation sec acc kar2p complex | 160 ATP + 160 H2O + PAS_chr4_0451_M9_misf2 => 160 ADP + 160 Phosphate + 160 H+ + PAS_chr4_0451_M9_misfolding_acc | endoplasmic reticulum | - | - | -
PAS_chr4_0465_Post_translation_PSTA_sec_RAC_complex | PAS_chr4_0465_peptide => PAS_chr4_0465_translocate_1 | cytoplasm | - | - | -
PAS_chr4_0465_Post_translation_PSTA_sec_Ssa1_Ydj1_Snl1_complex | H2O + ATP + PAS_chr4_0465_translocate_1 => H+ + Phosphate + ADP + PAS_chr4_0465_translocate_2 | cytoplasm | - | - | -
PAS_chr4_0465_Post_translation_PSTA_sec_SEC61SEC63C_complex | PAS_chr4_0465_translocate_2 => PAS_chr4_0465_translocate_3 | cytoplasm | - | - | -
PAS_chr4_0465_ERNG_NG_sec_OSTC_complex: PAS_chr4_0465_ERNG_NG_OSTC_complex ER N-glycosylation | 2 (Glc)3(GlcNAc)2(Man)9(PP-Dol)1 + PAS_chr4_0465 => 2 Dolichyl phosphate + PAS_chr4_0465_G3M9 | endoplasmic reticulum | - | - | -
PAS_chr4_0465_ERNG_FLI_NG_sec_Cwh41p_complex: PAS_chr4_0465_ERNG_FLI_NG_Cwh41p_complex ER Glycan trimming I | 2 H2O + PAS_chr4_0465_G3M9 => 2 D-Glucose + PAS_chr4_0465_G2M9 | endoplasmic reticulum | - | - | -
PAS_chr4_0465_ERNG_FLII_NG_sec_Rot2p_complex: PAS_chr4_0465_ERNG_FLII_NG_Rot2p_complex ER Glycan trimming II | 2 H2O + PAS_chr4_0465_G2M9 => 2 D-Glucose + PAS_chr4_0465_G1M9 | endoplasmic reticulum | - | - | -
PAS_chr4_0465_ERNG_FLIII_NG_sec_Rot2p_complex: PAS_chr4_0465_ERNG_FLIII_NG_Rot2p_complex ER Glycan trimming III | 2 H2O + PAS_chr4_0465_G1M9 => 2 D-Glucose + PAS_chr4_0465_M9 | endoplasmic reticulum | - | - | -
PAS_chr4_0465_ERNG_FLIV_NG_sec_Mns1p_complex: PAS_chr4_0465_ERNG_FLIV_NG_Mns1p_complex ER demanosylation I | 2 H2O + PAS_chr4_0465_M9 => 2 D-Mannose + PAS_chr4_0465_M8 | endoplasmic reticulum | - | - | -
PAS_chr4_0465_COPII_TransM_ERGL1B_sec_Sec12p_Sar1p_Sec23p_Sec24p_Bet1p_Bos1p_complex: PAS_chr4_0465_M8_COPII_TransM_ERGL1B_sec_Sec12p_Sar1p_Sec23p_Sec24p_Bet1p_Bos1p_complex Pre budding complex forming for soluble proteins | H2O + GTP + PAS_chr4_0465_M8 => Phosphate + H+ + GDP + PAS_chr4_0465_M8_COP_coated | endoplasmic reticulum | - | - | -
PAS_chr4_0465_COPII_TransM_ERGL1B_sec_Sec12p_Sar1p_Shl23p_Lst1p_Bet1p_Bos1p_complex: PAS_chr4_0465_M8_COPII_TransM_ERGL1B_sec_Sec12p_Sar1p_Shl23p_Lst1p_Bet1p_Bos1p_complex Pre budding complex forming for soluble proteins | H2O + GTP + PAS_chr4_0465_M8 => Phosphate + H+ + GDP + PAS_chr4_0465_M8_COP_coated | endoplasmic reticulum | - | - | -
PAS_chr4_0465_misfold_ERAD_sec_Kar2p_complex: PAS chr4 0465 M9 ERAD misfold sec Kar2p complex | 12 ATP + 12 H2O + PAS_chr4_0465_M9 => 12 ADP + 12 Phosphate + 12 H+ + PAS_chr4_0465_M9_misf | endoplasmic reticulum | - | - | -
PAS_chr4_0465_ERAD2B: PAS chr4 0465 M9 ERAD2B | PAS_chr4_0465_M9_misf => PAS_chr4_0465_M9_misf_G1 | endoplasmic reticulum | - | - | -
PAS_chr4_0465_ERAD3A_sec_Mns1p_complex: PAS_chr4_0465_M9_ER demanosylation_s_ERAD3A_sec_Mns1p_complex | 2 H2O + PAS_chr4_0465_M9_misf_G1 => 2 D-Mannose + PAS_chr4_0465_M9_misf_G2 | endoplasmic reticulum | - | - | -
PAS_chr4_0465_ERAD4A_sec_Mnl1p_Pdi1p_complex: PAS_chr4_0465_M9_ERNG_FL_NG_Htm1p_Pdi1P complex ER demanosylation | 2 H2O + PAS_chr4_0465_M9_misf_G2 => 2 D-Mannose + PAS_chr4_0465_M9_misf_G3 | endoplasmic reticulum | - | - | -
PAS_chr4_0465_ERAD5B: PAS chr4 0465 M9 GPImisfoldII | PAS_chr4_0465_M9_misf_G3 => PAS_chr4_0465_M9_misf_G4 | endoplasmic reticulum | - | - | -
PAS_chr4_0465_ERADM_sec_Ubc6p_Ubc7p_Hrd1p_Hrd3p_Der1p_complex: PAS chr4 0465 M9 sec Ubc6p Ubc7p Hrd1p Hrd3p Der1p complex | PAS_chr4_0465_M9_misf_G4 => PAS_chr4_0465_M9_misf_G5 | endoplasmic reticulum | - | - | -
PAS_chr4_0465_ERADM2_sec_Ubc6p_Ubc7p_Doa10p_complex: PAS chr4 0465 M9 ERADM2 sec Ubc6p Ubc7p Doa10p complex | PAS_chr4_0465_M9_misf_G4 => PAS_chr4_0465_M9_misf_G5 | endoplasmic reticulum | - | - | -
PAS_chr4_0465_cycle_accumulation: PAS chr4 0465 M9 cycle accumulation | PAS_chr4_0465_M9_misf => PAS_chr4_0465_M9_misf2 | endoplasmic reticulum | - | - | -
PAS_chr4_0465_cycle_accumulation_sec_acc_Kar2p_complex: PAS chr4 0465 M9 cycle accumulation sec acc kar2p complex | 120 ATP + 120 H2O + PAS_chr4_0465_M9_misf2 => 120 ADP + 120 Phosphate + 120 H+ + PAS_chr4_0465_M9_misfolding_acc | endoplasmic reticulum | - | - | -
PAS_chr4_0470_folding_c: PAS_chr4_0470 folding into c | PAS_chr4_0470_peptide => PAS_chr4_0470_folding | cytoplasm | - | - | -
PAS_chr4_0470_misfold_c: PAS_chr4_0470 Misfolding | PAS_chr4_0470_folding => PAS_chr4_0470_misfolding | cytoplasm | - | - | -
PAS_chr4_0470_degradation_misfolding_c: PAS_chr4_0470 Misfolding | PAS_chr4_0470_misfolding => PAS_chr4_0470_subunit | cytoplasm | - | - | -
r_PAS_chr4_0470_subunit_degradation | 674 H2O + 674 ATP + PAS_chr4_0470_subunit => 674 H+ + 674 Phosphate + 21 L-Glutamine + 31 L-Glutamate + 674 ADP + 9 L-Methionine + 36 L-Serine + 45 L-Alanine + 22 L-Aspartate + 37 Glycine + 25 L-Asparagine + 15 L-Arginine + 5 L-Tryptophan + 26 L-Phenylalanine + 37 L-Lysine + 10 L-Tyrosine + 35 L-Threonine + 7 L-Cysteine + 36 L-Leucine + 8 L-Histidine + 46 L-Valine + 32 L-Proline + 37 L-Isoleucine | cytoplasm | - | - | -
PAS_chr4_0471_Post_translation_PSTA_sec_RAC_complex | PAS_chr4_0471_peptide => PAS_chr4_0471_translocate_1 | cytoplasm | - | - | -
PAS_chr4_0471_Post_translation_PSTA_sec_Ssa1_Ydj1_Snl1_complex | H2O + ATP + PAS_chr4_0471_translocate_1 => H+ + Phosphate + ADP + PAS_chr4_0471_translocate_2 | cytoplasm | - | - | -
PAS_chr4_0471_Post_translation_PSTA_sec_SEC61SEC63C_complex | PAS_chr4_0471_translocate_2 => PAS_chr4_0471_translocate_3 | cytoplasm | - | - | -
PAS_chr4_0471_ERNG_NG_sec_OSTC_complex: PAS_chr4_0471_ERNG_NG_OSTC_complex ER N-glycosylation | (Glc)3(GlcNAc)2(Man)9(PP-Dol)1 + PAS_chr4_0471 => Dolichyl phosphate + PAS_chr4_0471_G3M9 | endoplasmic reticulum | - | - | -
PAS_chr4_0471_ERNG_FLI_NG_sec_Cwh41p_complex: PAS_chr4_0471_ERNG_FLI_NG_Cwh41p_complex ER Glycan trimming I | H2O + PAS_chr4_0471_G3M9 => D-Glucose + PAS_chr4_0471_G2M9 | endoplasmic reticulum | - | - | -
PAS_chr4_0471_ERNG_FLII_NG_sec_Rot2p_complex: PAS_chr4_0471_ERNG_FLII_NG_Rot2p_complex ER Glycan trimming II | H2O + PAS_chr4_0471_G2M9 => D-Glucose + PAS_chr4_0471_G1M9 | endoplasmic reticulum | - | - | -
PAS_chr4_0471_ERNG_FLIII_NG_sec_Rot2p_complex: PAS_chr4_0471_ERNG_FLIII_NG_Rot2p_complex ER Glycan trimming III | H2O + PAS_chr4_0471_G1M9 => D-Glucose + PAS_chr4_0471_M9 | endoplasmic reticulum | - | - | -
PAS_chr4_0471_ERNG_FLIV_NG_sec_Mns1p_complex: PAS_chr4_0471_ERNG_FLIV_NG_Mns1p_complex ER demanosylation I | H2O + PAS_chr4_0471_M9 => D-Mannose + PAS_chr4_0471_M8 | endoplasmic reticulum | - | - | -
PAS_chr4_0471_COPII_TransM_ERGL1B_sec_Sec12p_Sar1p_Sec23p_Sec24p_Bet1p_Bos1p_complex: PAS_chr4_0471_M8_COPII_TransM_ERGL1B_sec_Sec12p_Sar1p_Sec23p_Sec24p_Bet1p_Bos1p_complex Pre budding complex forming for soluble proteins | H2O + GTP + PAS_chr4_0471_M8 => Phosphate + H+ + GDP + PAS_chr4_0471_M8_COP_coated | endoplasmic reticulum | - | - | -
PAS_chr4_0471_COPII_TransM_ERGL1B_sec_Sec12p_Sar1p_Shl23p_Lst1p_Bet1p_Bos1p_complex: PAS_chr4_0471_M8_COPII_TransM_ERGL1B_sec_Sec12p_Sar1p_Shl23p_Lst1p_Bet1p_Bos1p_complex Pre budding complex forming for soluble proteins | H2O + GTP + PAS_chr4_0471_M8 => Phosphate + H+ + GDP + PAS_chr4_0471_M8_COP_coated | endoplasmic reticulum | - | - | -
PAS_chr4_0471_misfold_ERAD_sec_Kar2p_complex: PAS chr4 0471 M9 ERAD misfold sec Kar2p complex | 13 ATP + 13 H2O + PAS_chr4_0471_M9 => 13 ADP + 13 Phosphate + 13 H+ + PAS_chr4_0471_M9_misf | endoplasmic reticulum | - | - | -
PAS_chr4_0471_ERAD2B: PAS chr4 0471 M9 ERAD2B | PAS_chr4_0471_M9_misf => PAS_chr4_0471_M9_misf_G1 | endoplasmic reticulum | - | - | -
PAS_chr4_0471_ERAD3A_sec_Mns1p_complex: PAS_chr4_0471_M9_ER demanosylation_s_ERAD3A_sec_Mns1p_complex | H2O + PAS_chr4_0471_M9_misf_G1 => D-Mannose + PAS_chr4_0471_M9_misf_G2 | endoplasmic reticulum | - | - | -
PAS_chr4_0471_ERAD4A_sec_Mnl1p_Pdi1p_complex: PAS_chr4_0471_M9_ERNG_FL_NG_Htm1p_Pdi1P complex ER demanosylation | H2O + PAS_chr4_0471_M9_misf_G2 => D-Mannose + PAS_chr4_0471_M9_misf_G3 | endoplasmic reticulum | - | - | -
PAS_chr4_0471_ERAD5B: PAS chr4 0471 M9 GPImisfoldII | PAS_chr4_0471_M9_misf_G3 => PAS_chr4_0471_M9_misf_G4 | endoplasmic reticulum | - | - | -
PAS_chr4_0471_ERADM_sec_Ubc6p_Ubc7p_Hrd1p_Hrd3p_Der1p_complex: PAS chr4 0471 M9 sec Ubc6p Ubc7p Hrd1p Hrd3p Der1p complex | PAS_chr4_0471_M9_misf_G4 => PAS_chr4_0471_M9_misf_G5 | endoplasmic reticulum | - | - | -
PAS_chr4_0471_ERADM2_sec_Ubc6p_Ubc7p_Doa10p_complex: PAS chr4 0471 M9 ERADM2 sec Ubc6p Ubc7p Doa10p complex | PAS_chr4_0471_M9_misf_G4 => PAS_chr4_0471_M9_misf_G5 | endoplasmic reticulum | - | - | -
PAS_chr4_0471_cycle_accumulation: PAS chr4 0471 M9 cycle accumulation | PAS_chr4_0471_M9_misf => PAS_chr4_0471_M9_misf2 | endoplasmic reticulum | - | - | -
PAS_chr4_0471_cycle_accumulation_sec_acc_Kar2p_complex: PAS chr4 0471 M9 cycle accumulation sec acc kar2p complex | 130 ATP + 130 H2O + PAS_chr4_0471_M9_misf2 => 130 ADP + 130 Phosphate + 130 H+ + PAS_chr4_0471_M9_misfolding_acc | endoplasmic reticulum | - | - | -
PAS_chr4_0478_folding_c: PAS_chr4_0478 folding into c | PAS_chr4_0478_peptide => PAS_chr4_0478_folding | cytoplasm | - | - | -
PAS_chr4_0478_misfold_c: PAS_chr4_0478 Misfolding | PAS_chr4_0478_folding => PAS_chr4_0478_misfolding | cytoplasm | - | - | -
PAS_chr4_0478_degradation_misfolding_c: PAS_chr4_0478 Misfolding | PAS_chr4_0478_misfolding => PAS_chr4_0478_subunit | cytoplasm | - | - | -
r_PAS_chr4_0478_subunit_degradation | 1257 H2O + 1257 ATP + PAS_chr4_0478_subunit => 1257 H+ + 1257 Phosphate + 41 L-Glutamine + 69 L-Glutamate + 1257 ADP + 21 L-Methionine + 78 L-Serine + 22 L-Alanine + 60 L-Aspartate + 31 Glycine + 74 L-Asparagine + 40 L-Arginine + 7 L-Tryptophan + 55 L-Phenylalanine + 77 L-Lysine + 34 L-Tyrosine + 45 L-Threonine + 11 L-Cysteine + 115 L-Leucine + 21 L-Histidine + 50 L-Valine + 40 L-Proline + 77 L-Isoleucine | cytoplasm | - | - | -
PAS_chr4_0488_Post_translation_PSTA_sec_RAC_complex | PAS_chr4_0488_peptide => PAS_chr4_0488_translocate_1 | cytoplasm | - | - | -
PAS_chr4_0488_Post_translation_PSTA_sec_Ssa1_Ydj1_Snl1_complex | H2O + ATP + PAS_chr4_0488_translocate_1 => H+ + Phosphate + ADP + PAS_chr4_0488_translocate_2 | cytoplasm | - | - | -
PAS_chr4_0488_Post_translation_PSTA_sec_SEC61SEC63C_complex | PAS_chr4_0488_translocate_2 => PAS_chr4_0488_translocate_3 | cytoplasm | - | - | -
PAS_chr4_0488_ERNG_NG_sec_OSTC_complex: PAS_chr4_0488_ERNG_NG_OSTC_complex ER N-glycosylation | (Glc)3(GlcNAc)2(Man)9(PP-Dol)1 + PAS_chr4_0488 => Dolichyl phosphate + PAS_chr4_0488_G3M9 | endoplasmic reticulum | - | - | -
PAS_chr4_0488_ERNG_FLI_NG_sec_Cwh41p_complex: PAS_chr4_0488_ERNG_FLI_NG_Cwh41p_complex ER Glycan trimming I | H2O + PAS_chr4_0488_G3M9 => D-Glucose + PAS_chr4_0488_G2M9 | endoplasmic reticulum | - | - | -
PAS_chr4_0488_ERNG_FLII_NG_sec_Rot2p_complex: PAS_chr4_0488_ERNG_FLII_NG_Rot2p_complex ER Glycan trimming II | H2O + PAS_chr4_0488_G2M9 => D-Glucose + PAS_chr4_0488_G1M9 | endoplasmic reticulum | - | - | -
PAS_chr4_0488_ERNG_FLIII_NG_sec_Rot2p_complex: PAS_chr4_0488_ERNG_FLIII_NG_Rot2p_complex ER Glycan trimming III | H2O + PAS_chr4_0488_G1M9 => D-Glucose + PAS_chr4_0488_M9 | endoplasmic reticulum | - | - | -
PAS_chr4_0488_ERNG_FLIV_NG_sec_Mns1p_complex: PAS_chr4_0488_ERNG_FLIV_NG_Mns1p_complex ER demanosylation I | H2O + PAS_chr4_0488_M9 => D-Mannose + PAS_chr4_0488_M8 | endoplasmic reticulum | - | - | -
PAS_chr4_0488_COPII_TransM_ERGL1B_sec_Sec12p_Sar1p_Sec23p_Sec24p_Bet1p_Bos1p_complex: PAS_chr4_0488_M8_COPII_TransM_ERGL1B_sec_Sec12p_Sar1p_Sec23p_Sec24p_Bet1p_Bos1p_complex Pre budding complex forming for soluble proteins | H2O + GTP + PAS_chr4_0488_M8 => Phosphate + H+ + GDP + PAS_chr4_0488_M8_COP_coated | endoplasmic reticulum | - | - | -
PAS_chr4_0488_COPII_TransM_ERGL1B_sec_Sec12p_Sar1p_Shl23p_Lst1p_Bet1p_Bos1p_complex: PAS_chr4_0488_M8_COPII_TransM_ERGL1B_sec_Sec12p_Sar1p_Shl23p_Lst1p_Bet1p_Bos1p_complex Pre budding complex forming for soluble proteins | H2O + GTP + PAS_chr4_0488_M8 => Phosphate + H+ + GDP + PAS_chr4_0488_M8_COP_coated | endoplasmic reticulum | - | - | -
PAS_chr4_0488_misfold_ERAD_sec_Kar2p_complex: PAS chr4 0488 M9 ERAD misfold sec Kar2p complex | 7 ATP + 7 H2O + PAS_chr4_0488_M9 => 7 ADP + 7 Phosphate + 7 H+ + PAS_chr4_0488_M9_misf | endoplasmic reticulum | - | - | -
PAS_chr4_0488_ERAD2B: PAS chr4 0488 M9 ERAD2B | PAS_chr4_0488_M9_misf => PAS_chr4_0488_M9_misf_G1 | endoplasmic reticulum | - | - | -
PAS_chr4_0488_ERAD3A_sec_Mns1p_complex: PAS_chr4_0488_M9_ER demanosylation_s_ERAD3A_sec_Mns1p_complex | H2O + PAS_chr4_0488_M9_misf_G1 => D-Mannose + PAS_chr4_0488_M9_misf_G2 | endoplasmic reticulum | - | - | -
PAS_chr4_0488_ERAD4A_sec_Mnl1p_Pdi1p_complex: PAS_chr4_0488_M9_ERNG_FL_NG_Htm1p_Pdi1P complex ER demanosylation | H2O + PAS_chr4_0488_M9_misf_G2 => D-Mannose + PAS_chr4_0488_M9_misf_G3 | endoplasmic reticulum | - | - | -
PAS_chr4_0488_ERAD5B: PAS chr4 0488 M9 GPImisfoldII | PAS_chr4_0488_M9_misf_G3 => PAS_chr4_0488_M9_misf_G4 | endoplasmic reticulum | - | - | -
PAS_chr4_0488_ERADL_sec_Ubc6p_Ubc7p_Yos9p_Hrd1p_Hrd3p_Der1p_Usa1p_complex: PAS_chr4_0488_M9_Survaliancecplx formation of misfoled protein_Yos9p_Hrd3p_Hrd1p_Usa1p_Der1p | PAS_chr4_0488_M9_misf_G4 => PAS_chr4_0488_M9_misf_G5 | endoplasmic reticulum | - | - | -
PAS_chr4_0488_cycle_accumulation: PAS chr4 0488 M9 cycle accumulation | PAS_chr4_0488_M9_misf => PAS_chr4_0488_M9_misf2 | endoplasmic reticulum | - | - | -
PAS_chr4_0488_cycle_accumulation_sec_acc_Kar2p_complex: PAS chr4 0488 M9 cycle accumulation sec acc kar2p complex | 70 ATP + 70 H2O + PAS_chr4_0488_M9_misf2 => 70 ADP + 70 Phosphate + 70 H+ + PAS_chr4_0488_M9_misfolding_acc | endoplasmic reticulum | - | - | -
PAS_chr4_0508_Post_translation_PSTA_sec_RAC_complex | PAS_chr4_0508_peptide => PAS_chr4_0508_translocate_1 | cytoplasm | - | - | -
PAS_chr4_0508_Post_translation_PSTA_sec_Ssa1_Ydj1_Snl1_complex | H2O + ATP + PAS_chr4_0508_translocate_1 => H+ + Phosphate + ADP + PAS_chr4_0508_translocate_2 | cytoplasm | - | - | -
PAS_chr4_0508_Post_translation_PSTA_sec_SEC61SEC63C_complex | PAS_chr4_0508_translocate_2 => PAS_chr4_0508_translocate_3 | cytoplasm | - | - | -
PAS_chr4_0508_ERNG_NG_sec_OSTC_complex: PAS_chr4_0508_ERNG_NG_OSTC_complex ER N-glycosylation | 6 (Glc)3(GlcNAc)2(Man)9(PP-Dol)1 + PAS_chr4_0508 => 6 Dolichyl phosphate + PAS_chr4_0508_G3M9 | endoplasmic reticulum | - | - | -
PAS_chr4_0508_ERNG_FLI_NG_sec_Cwh41p_complex: PAS_chr4_0508_ERNG_FLI_NG_Cwh41p_complex ER Glycan trimming I | 6 H2O + PAS_chr4_0508_G3M9 => 6 D-Glucose + PAS_chr4_0508_G2M9 | endoplasmic reticulum | - | - | -
PAS_chr4_0508_ERNG_FLII_NG_sec_Rot2p_complex: PAS_chr4_0508_ERNG_FLII_NG_Rot2p_complex ER Glycan trimming II | 6 H2O + PAS_chr4_0508_G2M9 => 6 D-Glucose + PAS_chr4_0508_G1M9 | endoplasmic reticulum | - | - | -
PAS_chr4_0508_ERNG_FLIII_NG_sec_Rot2p_complex: PAS_chr4_0508_ERNG_FLIII_NG_Rot2p_complex ER Glycan trimming III | 6 H2O + PAS_chr4_0508_G1M9 => 6 D-Glucose + PAS_chr4_0508_M9 | endoplasmic reticulum | - | - | -
PAS_chr4_0508_ERNG_FLIV_NG_sec_Mns1p_complex: PAS_chr4_0508_ERNG_FLIV_NG_Mns1p_complex ER demanosylation I | 6 H2O + PAS_chr4_0508_M9 => 6 D-Mannose + PAS_chr4_0508_M8 | endoplasmic reticulum | - | - | -
PAS_chr4_0508_COPII_TransM_ERGL1B_sec_Sec12p_Sar1p_Sec23p_Sec24p_Bet1p_Bos1p_complex: PAS_chr4_0508_M8_COPII_TransM_ERGL1B_sec_Sec12p_Sar1p_Sec23p_Sec24p_Bet1p_Bos1p_complex Pre budding complex forming for soluble proteins | H2O + GTP + PAS_chr4_0508_M8 => Phosphate + H+ + GDP + PAS_chr4_0508_M8_COP_coated | endoplasmic reticulum | - | - | -
PAS_chr4_0508_COPII_TransM_ERGL1B_sec_Sec12p_Sar1p_Shl23p_Lst1p_Bet1p_Bos1p_complex: PAS_chr4_0508_M8_COPII_TransM_ERGL1B_sec_Sec12p_Sar1p_Shl23p_Lst1p_Bet1p_Bos1p_complex Pre budding complex forming for soluble proteins | H2O + GTP + PAS_chr4_0508_M8 => Phosphate + H+ + GDP + PAS_chr4_0508_M8_COP_coated | endoplasmic reticulum | - | - | -
PAS_chr4_0508_misfold_ERAD_sec_Kar2p_complex: PAS chr4 0508 M9 ERAD misfold sec Kar2p complex | 16 ATP + 16 H2O + PAS_chr4_0508_M9 => 16 ADP + 16 Phosphate + 16 H+ + PAS_chr4_0508_M9_misf | endoplasmic reticulum | - | - | -
PAS_chr4_0508_ERAD2B: PAS chr4 0508 M9 ERAD2B | PAS_chr4_0508_M9_misf => PAS_chr4_0508_M9_misf_G1 | endoplasmic reticulum | - | - | -
PAS_chr4_0508_ERAD3A_sec_Mns1p_complex: PAS_chr4_0508_M9_ER demanosylation_s_ERAD3A_sec_Mns1p_complex | 6 H2O + PAS_chr4_0508_M9_misf_G1 => 6 D-Mannose + PAS_chr4_0508_M9_misf_G2 | endoplasmic reticulum | - | - | -
PAS_chr4_0508_ERAD4A_sec_Mnl1p_Pdi1p_complex: PAS_chr4_0508_M9_ERNG_FL_NG_Htm1p_Pdi1P complex ER demanosylation | 6 H2O + PAS_chr4_0508_M9_misf_G2 => 6 D-Mannose + PAS_chr4_0508_M9_misf_G3 | endoplasmic reticulum | - | - | -
PAS_chr4_0508_ERAD5B: PAS chr4 0508 M9 GPImisfoldII | PAS_chr4_0508_M9_misf_G3 => PAS_chr4_0508_M9_misf_G4 | endoplasmic reticulum | - | - | -
PAS_chr4_0508_ERADL_sec_Ubc6p_Ubc7p_Yos9p_Hrd1p_Hrd3p_Der1p_Usa1p_complex: PAS_chr4_0508_M9_Survaliancecplx formation of misfoled protein_Yos9p_Hrd3p_Hrd1p_Usa1p_Der1p | PAS_chr4_0508_M9_misf_G4 => PAS_chr4_0508_M9_misf_G5 | endoplasmic reticulum | - | - | -
PAS_chr4_0508_cycle_accumulation: PAS chr4 0508 M9 cycle accumulation | PAS_chr4_0508_M9_misf => PAS_chr4_0508_M9_misf2 | endoplasmic reticulum | - | - | -
PAS_chr4_0508_cycle_accumulation_sec_acc_Kar2p_complex: PAS chr4 0508 M9 cycle accumulation sec acc kar2p complex | 160 ATP + 160 H2O + PAS_chr4_0508_M9_misf2 => 160 ADP + 160 Phosphate + 160 H+ + PAS_chr4_0508_M9_misfolding_acc | endoplasmic reticulum | - | - | -
PAS_chr4_0514_Post_translation_PSTA_sec_RAC_complex | PAS_chr4_0514_peptide => PAS_chr4_0514_translocate_1 | cytoplasm | - | - | -
PAS_chr4_0514_Post_translation_PSTA_sec_Ssa1_Ydj1_Snl1_complex | H2O + ATP + PAS_chr4_0514_translocate_1 => H+ + Phosphate + ADP + PAS_chr4_0514_translocate_2 | cytoplasm | - | - | -
PAS_chr4_0514_Post_translation_PSTA_sec_SEC61SEC63C_complex | PAS_chr4_0514_translocate_2 => PAS_chr4_0514_translocate_3 | cytoplasm | - | - | -
PAS_chr4_0514_ERNG_NG_sec_OSTC_complex: PAS_chr4_0514_ERNG_NG_OSTC_complex ER N-glycosylation | 2 (Glc)3(GlcNAc)2(Man)9(PP-Dol)1 + PAS_chr4_0514 => 2 Dolichyl phosphate + PAS_chr4_0514_G3M9 | endoplasmic reticulum | - | - | -
PAS_chr4_0514_ERNG_FLI_NG_sec_Cwh41p_complex: PAS_chr4_0514_ERNG_FLI_NG_Cwh41p_complex ER Glycan trimming I | 2 H2O + PAS_chr4_0514_G3M9 => 2 D-Glucose + PAS_chr4_0514_G2M9 | endoplasmic reticulum | - | - | -
PAS_chr4_0514_ERNG_FLII_NG_sec_Rot2p_complex: PAS_chr4_0514_ERNG_FLII_NG_Rot2p_complex ER Glycan trimming II | 2 H2O + PAS_chr4_0514_G2M9 => 2 D-Glucose + PAS_chr4_0514_G1M9 | endoplasmic reticulum | - | - | -
PAS_chr4_0514_ERNG_FLIII_NG_sec_Rot2p_complex: PAS_chr4_0514_ERNG_FLIII_NG_Rot2p_complex ER Glycan trimming III | 2 H2O + PAS_chr4_0514_G1M9 => 2 D-Glucose + PAS_chr4_0514_M9 | endoplasmic reticulum | - | - | -
PAS_chr4_0514_ERNG_FLIV_NG_sec_Mns1p_complex: PAS_chr4_0514_ERNG_FLIV_NG_Mns1p_complex ER demanosylation I | 2 H2O + PAS_chr4_0514_M9 => 2 D-Mannose + PAS_chr4_0514_M8 | endoplasmic reticulum | - | - | -
PAS_chr4_0514_COPII_TransM_ERGL1B_sec_Sec12p_Sar1p_Sec23p_Sec24p_Bet1p_Bos1p_complex: PAS_chr4_0514_M8_COPII_TransM_ERGL1B_sec_Sec12p_Sar1p_Sec23p_Sec24p_Bet1p_Bos1p_complex Pre budding complex forming for soluble proteins | H2O + GTP + PAS_chr4_0514_M8 => Phosphate + H+ + GDP + PAS_chr4_0514_M8_COP_coated | endoplasmic reticulum | - | - | -